Rectum.out.p_ctg.gfa.seq.fa.len.linear.fa.bin.721 (ParkinsonLab/ChickenGIT_modeling): hypotaurine degradation
Organism: an organism or community that the file does not name
25 reactions and 1 gene.

reaction | equation | compartment | EC | gene rule | PMID
2,5-dioxopentanoate:NADP+ 5-oxidoreductase | H2O + NADP + 2,5-Dioxopentanoate ⇌ 2 H+ + 2-Oxoglutarate + NADPH | cytosol | 1.2.1.3, 1.1.1.70 | sequence_2_1230159_1231436 | -
Acetaldehyde:NAD+ oxidoreductase | H2O + NAD + Acetaldehyde → 2 H+ + NADH + Acetate | cytosol | 1.2.1.3, 1.1.1.70 | sequence_2_1230159_1231436 | -
3-aminopropanal:NAD+ oxidoreductase | 2 H+ + NADH + beta-Alanine ⇌ H2O + NAD + 3-Aminopropanal | cytosol | 1.2.1.3, 1.1.1.70 | sequence_2_1230159_1231436 | -
D-Glyceraldehyde:NAD+ oxidoreductase | H2O + NAD + D-Glyceraldehyde → 2 H+ + NADH + Glycerate | cytosol | 1.2.1.3, 1.1.1.70 | sequence_2_1230159_1231436 | -
4-Aminobutyraldehyde:NAD+ oxidoreductase | H2O + NADP + 4-Aminobutanal → 2 H+ + NADPH + GABA | cytosol | 1.2.1.3, 1.1.1.70 | sequence_2_1230159_1231436 | -
4-aminobutanal:NAD+ 1-oxidoreductase | H2O + NAD + 4-Aminobutanal → 2 H+ + NADH + GABA | cytosol | 1.2.1.3, 1.1.1.70 | sequence_2_1230159_1231436 | -
Indole-3-acetaldehyde:NAD+ oxidoreductase | H2O + NAD + Indoleacetaldehyde ⇌ 2 H+ + NADH + Indoleacetate | cytosol | 1.2.1.3, 1.1.1.70 | sequence_2_1230159_1231436 | -
2-Propyn-1-al:NAD+ oxidoreductase | H2O + NAD + 2-Propyn-1-al ⇌ 2 H+ + NADH + Propynoate | cytosol | 1.2.1.3, 1.1.1.70 | sequence_2_1230159_1231436 | -
D-Glucuronolactone:NAD+ oxidoreductase | 2 H2O + NAD + Glucurone → 3 H+ + NADH + D-Glucarate | cytosol | 1.2.1.3, 1.1.1.70 | sequence_2_1230159_1231436 | -
4-Trimethylammoniobutanal:NAD+ 1-oxidoreductase | H2O + NAD + 4-Trimethylammoniobutanal ⇌ 2 H+ + NADH + gamma-butyrobetaine | cytosol | 1.2.1.3, 1.1.1.70 | sequence_2_1230159_1231436 | -
3,4-Dihydroxyphenylacetaldehyde:NAD+ oxidoreductase | H2O + NAD + Protocatechuatealdehyde ⇌ 2 H+ + NADH + Homoprotocatechuate | cytosol | 1.2.1.3, 1.1.1.70 | sequence_2_1230159_1231436 | -
(S)-Methylmalonate semialdehyde:NAD+ oxidoreductase | H2O + NAD + 3-Oxo-2-methylpropanoate ⇌ 2 H+ + NADH + Methylmalonate | cytosol | 1.2.1.3, 1.1.1.70 | sequence_2_1230159_1231436 | -
Imidazole acetaldehyde:NAD+ oxidoreductase | H2O + NAD + Imidazole acetaldehyde ⇌ 2 H+ + NADH + 4-Imidazoleacetate | cytosol | 1.2.1.3, 1.1.1.70 | sequence_2_1230159_1231436 | -
3alpha,7alpha-Dihydroxy-5beta-cholestan-26-al:NAD+ oxidoreductase | H2O + NAD + 3alpha,7alpha-Dihydroxy-5beta-cholestan-26-al ⇌ 2 H+ + NADH + 3alpha,7alpha-Dihydroxy-5beta-cholestanate | cytosol | 1.2.1.3, 1.1.1.70 | sequence_2_1230159_1231436 | -
3,4-Dihydroxymandelaldehyde:NAD+ oxidoreductase | H2O + NAD + 3,4-Dihydroxymandelaldehyde ⇌ 2 H+ + NADH + Dihydroxymandelic acid | cytosol | 1.2.1.3, 1.1.1.70 | sequence_2_1230159_1231436 | -
3-Methoxy-4-hydroxyphenylglycolaldehyde:NAD+ oxidoreductase | H2O + NAD + 3-Methoxy-4-hydroxyphenylglycolaldehyde ⇌ 2 H+ + NADH + Vanillylmandelic acid | cytosol | 1.2.1.3, 1.1.1.70 | sequence_2_1230159_1231436 | -
5-Hydroxyindoleacetaldehyde:NAD+ oxidoreductase | H2O + NAD + 5-Hydroxyindoleacetaldehyde ⇌ 2 H+ + NADH + 5-Hydroxyindoleacetate | cytosol | 1.2.1.3, 1.1.1.70 | sequence_2_1230159_1231436 | -
N4-Acetylaminobutanal:NAD+ oxidoreductase | H2O + NAD + N4-Acetylaminobutanal ⇌ 2 H+ + NADH + 4-Acetamidobutanoate | cytosol | 1.2.1.3, 1.1.1.70 | sequence_2_1230159_1231436 | -
Chloroacetaldehyde:NAD+ oxidoreductase | H2O + NAD + 2-Chloroethanal ⇌ 2 H+ + NADH + Chloroacetic acid | cytosol | 1.2.1.3, 1.1.1.70 | sequence_2_1230159_1231436 | -
Aldehyde:NAD+ oxidoreductase | H2O + NAD + Perillaldehyde ⇌ 2 H+ + NADH + Perillic acid | cytosol | 1.2.1.3, 1.1.1.70 | sequence_2_1230159_1231436 | -
1-octanal dehydrogenase (NAD+) | H2O + NAD + octanal ⇌ 2 H+ + NADH + octanoate | cytosol | 1.2.1.3, 1.1.1.70 | sequence_2_1230159_1231436 | -
fatty aldehyde dehydrogenase | H2O + NAD + 1-Octanal ⇌ 2 H+ + NADH + octanoate | cytosol | 1.2.1.3, 1.1.1.70 | sequence_2_1230159_1231436 | -
aldehyde dehydrogenase, putative / antiquitin, putative | H2O + NADP + Acetaldehyde → 2 H+ + NADPH + Acetate | cytosol | 1.2.1.3, 1.1.1.70 | sequence_2_1230159_1231436 | -
3-Butyn-1-al:NAD+ oxidoreductase | H2O + NAD + 3-Butyn-1-al ⇌ 2 H+ + NADH + 3-Butynoate | cytosol | 1.2.1.3, 1.1.1.70 | sequence_2_1230159_1231436 | -
ALDEHYDE DEHYDROGENASE | H2O + NAD + 2-Oxopropanal → 2 H+ + Pyruvate + NADH | cytosol | 1.2.1.3, 1.1.1.70 | sequence_2_1230159_1231436 | -